1316414.3 (emmamglass/PATHGENN): Fatty acid elongation
Organism: Enterococcus sp. HSIEG1
8 reactions and 2 genes.
The model file names no subsystems; reactions are grouped by the subsystem or pathway that their identifiers have in BiGG, VMH, KEGG or MetaCyc, so a group may be only a fragment of its pathway.
Identifiers like vbc:C5Q97_20690 are KEGG genes, often of other species, which seem to stand in for this genome's matching genes.

- H2O + Palmitoyl-CoA => CoA + H+ + Palmitate in the cytosol. Palmitoyl-Coa Deacylase (EC 3.1.2.2, 3.1.2.22), encoded by vbc:C5Q97_20690.
- (S)-Hydroxyoctanoyl-CoA <=> (2E)-Octenoyl-CoA + H2O in the cytosol. Enoyl-Coa Hydratase (C8:0) (EC 4.2.1.17, 4.2.1.74), encoded by dex:HWD60_13890.
- (S)-Hydroxyhexanoyl-CoA <=> (2E)-Hexenoyl-CoA + H2O in the cytosol. Enoyl-Coa Hydratase (C6:0) (EC 4.2.1.-, 4.2.1.17, 4.2.1.74), encoded by dex:HWD60_13890.
- (S)-3-Hydroxytetradecanoyl-CoA <=> (2E)-Tetradecenoyl-CoA + H2O in the cytosol. Enoyl-Coa Hydratase (C14:0) (EC 4.2.1.17, 4.2.1.74), encoded by dex:HWD60_13890.
- (S)-3-Hydroxydodecanoyl-CoA <=> (2E)-Dodecenoyl-CoA + H2O in the cytosol. Enoyl-Coa Hydratase (C12:0) (EC 4.2.1.17, 4.2.1.74), encoded by dex:HWD60_13890.
- (S)-Hydroxydecanoyl-CoA <=> (2E)-Decenoyl-CoA + H2O in the cytosol. Enoyl-Coa Hydratase (C10:0) (EC 4.2.1.17, 4.2.1.74), encoded by dex:HWD60_13890.
- (S)-3-Hydroxyacyl-CoA <=> trans-2-Enoyl-CoA + H2O in the cytosol. (3S)-3-Hydroxyacyl-CoA hydro-lyase (EC 4.2.1.-, 4.2.1.134, 4.2.1.17), encoded by dex:HWD60_13890.
- (S)-3-Hydroxyhexadecanoyl-CoA <=> (2E)-Hexadecenoyl-CoA + H2O in the cytosol. Enoyl-Coa Hydratase (C16:0) (EC 4.2.1.17, 4.2.1.74), encoded by dex:HWD60_13890.

Genes: vbc:C5Q97_20690, dex:HWD60_13890